Nucleotide sugar metabolism in Fusobacterium nucleatum subsp animalis 21 1A
Subsystem of AGORA2 Fusobacterium nucleatum subsp animalis 21 1A, a genome-scale metabolic model of Fusobacterium nucleatum subsp animalis 21 1A, version 2.01. It holds 5 reactions and 9 genes.

1. GTP:alpha-D-glucose-1-phosphate guanylyltransferase
   D-Glucose 1-phosphate + GTP + proton => GDP-glucose + Diphosphate  (cytosol)
   Genes: HMPREF0404_RS05295 or WP_008795418.1

2. UTP:alpha-D-xylose-1-phosphate uridylyltransferase
   alpha-D-Xylose 1-phosphate + UTP <=> Diphosphate + UDP-alpha-D-xylose(2-)  (cytosol)
   Genes: WP_008795793.1

3. CDP-3,6-dideoxy-D-glucose 2-epimerase
   CDP-3,6-dideoxy-D-glucose <=> CDP-3,6-dideoxy-D-mannose  (cytosol)
   Genes: WP_008795999.1 or HMPREF0404_RS00455

4. Glucose-1-Phosphate Thymidylyltransferase, EC 2.7.7.24
   dTTP + D-Glucose 1-phosphate + proton => dTDP-glucose(2-) + Diphosphate  (cytosol)
   MetaNetX MNXR69063

5. DTDPglucose 4, 6-Dehydratase, EC 4.2.1.46
   dTDP-glucose(2-) => dTDP-4-dehydro-6-deoxy-alpha-D-glucose(2-) + Water  (cytosol)
   Genes: HMPREF0404_RS00460 or WP_008796000.1 or HMPREF0404_RS02255 or WP_008795827.1
   MetaNetX MNXR5009